Peptide metabolism in Salmonella enterica subsp enterica serovar Montevideo str LQC 10
Subsystem of AGORA2 Salmonella enterica subsp enterica serovar Montevideo str LQC 10, a genome-scale metabolic model of Salmonella enterica subsp enterica serovar Montevideo str LQC 10, version 2.01. It holds 18 reactions and 9 genes.

1. Hydrolysis of L-alanyl-L-aspartate (ALAASP1c), EC 3.4.11.23
   L-alanyl-L-aspartate + H2O <-> L-alanine + L-aspartate  (cytosol)
   Genes: (WP_001018214.1 or SEEM010_RS42780) or SEEM010_RS26085 or SEEM010_RS36095 or SEEM010_RS27825 or SEEM010_RS40420 or (WP_000133546.1 or SEEM010_RS42145) or (SEEM010_RS40420 or SEEM010_RS26265)
   MetaNetX MNXR63966

2. Hydrolysis of L-alanyl-L-glutamine (ALAGLN1c), EC 3.4.11.23
   L-alanyl-L-glutamine + H2O <-> L-alanine + L-glutamine  (cytosol)
   Genes: (WP_001018214.1 or SEEM010_RS42780) or SEEM010_RS26085 or SEEM010_RS36095 or SEEM010_RS27825 or SEEM010_RS40420 or (SEEM010_RS42145 or WP_000133546.1) or (SEEM010_RS26265 or SEEM010_RS40420)
   MetaNetX MNXR63967

3. Hydrolysis of L-alanyl-L-glutamate (ALAGLU1c), EC 3.4.11.23
   L-alanyl-L-glutamate + H2O <-> L-alanine + L-glutamate  (cytosol)
   Genes: (SEEM010_RS42780 or WP_001018214.1) or SEEM010_RS26085 or SEEM010_RS36095 or SEEM010_RS27825 or SEEM010_RS40420 or (WP_000133546.1 or SEEM010_RS42145) or (SEEM010_RS26265 or SEEM010_RS40420)
   MetaNetX MNXR46338

4. Hydrolysis of L-alanylglycine (ALAGLY1c), EC 3.4.11.23
   L-alanylglycine + H2O <-> L-alanine + Glycine  (cytosol)
   Genes: (SEEM010_RS42780 or WP_001018214.1) or SEEM010_RS26085 or SEEM010_RS36095 or SEEM010_RS27825 or SEEM010_RS40420 or (WP_000133546.1 or SEEM010_RS42145) or (SEEM010_RS40420 or SEEM010_RS26265)
   MetaNetX MNXR63968

5. Hydrolysis of L-alanyl-L-histidine (ALAHIS1c), EC 3.4.11.23
   L-alanyl-L-histidine + H2O <-> L-alanine + L-histidine  (cytosol)
   Genes: (WP_001018214.1 or SEEM010_RS42780) or SEEM010_RS26085 or SEEM010_RS36095 or SEEM010_RS27825 or SEEM010_RS40420 or (WP_000133546.1 or SEEM010_RS42145) or (SEEM010_RS26265 or SEEM010_RS40420)
   MetaNetX MNXR63969

6. Hydrolysis of L-alanyl-L-leucine (ALALEU1c), EC 3.4.11.23
   L-alanyl-L-leucine + H2O <-> L-alanine + L-leucine  (cytosol)
   Genes: (WP_001018214.1 or SEEM010_RS42780) or SEEM010_RS26085 or SEEM010_RS36095 or SEEM010_RS27825 or SEEM010_RS40420 or (WP_000133546.1 or SEEM010_RS42145) or (SEEM010_RS40420 or SEEM010_RS26265)
   MetaNetX MNXR14387

7. Hydrolysis of L-alanyl-L-threonine (ALATHR1c), EC 3.4.11.23
   L-alanyl-L-threonine + H2O <-> L-alanine + L-threonine  (cytosol)
   Genes: (SEEM010_RS42780 or WP_001018214.1) or SEEM010_RS26085 or SEEM010_RS36095 or SEEM010_RS27825 or SEEM010_RS40420 or (SEEM010_RS42145 or WP_000133546.1) or (SEEM010_RS26265 or SEEM010_RS40420)
   MetaNetX MNXR80879

8. Hydrolysis of L-methionyl-L-alanine (METALA1c), EC 3.4.11.23
   H2O + L-methionyl-L-alanine <-> L-alanine + L-methionine  (cytosol)
   Genes: (WP_001018214.1 or SEEM010_RS42780) or SEEM010_RS26085 or SEEM010_RS36095 or SEEM010_RS27825 or SEEM010_RS40420 or (WP_000133546.1 or SEEM010_RS42145) or (SEEM010_RS26265 or SEEM010_RS40420)
   MetaNetX MNXR80876

9. Hydrolysis of Glycyl-L-methionine (GLYMET1c), EC 3.4.11.23
   Glycyl-L-methionine + H2O <-> Glycine + L-methionine  (cytosol)
   Genes: (SEEM010_RS42780 or WP_001018214.1) or SEEM010_RS26085 or SEEM010_RS36095 or SEEM010_RS27825 or SEEM010_RS40420 or (WP_000133546.1 or SEEM010_RS42145) or (SEEM010_RS26265 or SEEM010_RS40420)
   MetaNetX MNXR63965

10. Hydrolysis of Glycyl-L-asparagine (GLYASN1c), EC 3.4.11.23
   Glycyl-L-asparagine + H2O <-> L-asparagine + Glycine  (cytosol)
   Genes: (WP_001018214.1 or SEEM010_RS42780) or SEEM010_RS26085 or SEEM010_RS36095 or SEEM010_RS27825 or SEEM010_RS40420 or (SEEM010_RS42145 or WP_000133546.1) or (SEEM010_RS26265 or SEEM010_RS40420)
   MetaNetX MNXR63971

11. Hydrolysis of Glycyl-L-aspartate (GLYASP1c), EC 3.4.11.23
   Glycyl-L-aspartate + H2O <-> L-aspartate + Glycine  (cytosol)
   Genes: (WP_001018214.1 or SEEM010_RS42780) or SEEM010_RS26085 or SEEM010_RS36095 or SEEM010_RS27825 or SEEM010_RS40420 or (SEEM010_RS42145 or WP_000133546.1) or (SEEM010_RS40420 or SEEM010_RS26265)
   MetaNetX MNXR63975

12. Hydrolysis of Glycyl-L-glutamine (GLYGLN1c), EC 3.4.11.23
   Glycyl-L-glutamine + H2O <-> L-glutamine + Glycine  (cytosol)
   Genes: (WP_001018214.1 or SEEM010_RS42780) or SEEM010_RS26085 or SEEM010_RS36095 or SEEM010_RS27825 or SEEM010_RS40420 or (SEEM010_RS42145 or WP_000133546.1) or (SEEM010_RS26265 or SEEM010_RS40420)
   MetaNetX MNXR63972

13. Hydrolysis of Glycyl-L-glutamate (GLYGLU1c), EC 3.4.11.23
   Glycyl-L-glutamate + H2O <-> L-glutamate + Glycine  (cytosol)
   Genes: (SEEM010_RS42780 or WP_001018214.1) or SEEM010_RS26085 or SEEM010_RS36095 or SEEM010_RS27825 or SEEM010_RS40420 or (WP_000133546.1 or SEEM010_RS42145) or (SEEM010_RS40420 or SEEM010_RS26265)
   MetaNetX MNXR63973

14. Hydrolysis of Glycylleucine (GLYLEUHYDROc), EC 3.4.11.2
   Glycylleucine + H2O <-> Glycine + L-leucine  (cytosol)
   Genes: (SEEM010_RS42780 or WP_001018214.1) or SEEM010_RS26085 or SEEM010_RS36095 or SEEM010_RS27825 or SEEM010_RS40420 or (SEEM010_RS42145 or WP_000133546.1) or (SEEM010_RS40420 or SEEM010_RS26265)
   MetaNetX MNXR100349

15. Hydrolysis of Glycylphenylalanine (GLYPHEHYc), EC 3.4.11.2
   Glycylphenylalanine + H2O <-> Glycine + L-phenylalanine  (cytosol)
   Genes: (SEEM010_RS42780 or WP_001018214.1) or SEEM010_RS26085 or SEEM010_RS36095 or SEEM010_RS27825 or SEEM010_RS40420 or (SEEM010_RS42145 or WP_000133546.1) or (SEEM010_RS40420 or SEEM010_RS26265)
   MetaNetX MNXR100357

16. Hydrolysis of Prolylglycine (GLYPROPRO1c), EC 3.4.13.18
   Glycylproline + H2O <-> Glycine + L-proline  (cytosol)
   Genes: (SEEM010_RS42780 or WP_001018214.1) or SEEM010_RS26085 or SEEM010_RS36095 or SEEM010_RS27825 or SEEM010_RS40420 or (WP_000133546.1 or SEEM010_RS42145) or (SEEM010_RS40420 or SEEM010_RS26265)
   MetaNetX MNXR100360

17. Hydrolysis of Glycyl-L-tyrosine (GLYTYR1c), EC 3.4.11.23
   Glycyl-L-tyrosine + H2O <-> Glycine + L-tyrosine  (cytosol)
   Genes: (SEEM010_RS42780 or WP_001018214.1) or SEEM010_RS26085 or SEEM010_RS36095 or SEEM010_RS27825 or SEEM010_RS40420 or (WP_000133546.1 or SEEM010_RS42145) or (SEEM010_RS26265 or SEEM010_RS40420)
   MetaNetX MNXR29607

18. Gly-Cys aminopeptidase (AMPTASEGC)
   Gly-Cys + H2O -> L-cysteine + Glycine  (cytosol)
   Genes: (WP_001018214.1 or SEEM010_RS42780) or SEEM010_RS26085 or SEEM010_RS36095 or SEEM010_RS27825 or SEEM010_RS40420 or (SEEM010_RS42145 or WP_000133546.1) or (SEEM010_RS40420 or SEEM010_RS26265)
   MetaNetX MNXR29604